One subsystem of AGORA2 Burkholderia cenocepacia H111, a genome-scale metabolic model of Burkholderia cenocepacia H111, version 2.01: 16 reactions and 32 genes.

1. Erythrose 4-phosphate dehydrogenase, EC 1.2.1.72
   D-Erythrose 4-phosphate + H2O + NAD+ ⇌ 4-Phospho-D-erythronate + 2 H+ + NADH  (cytosol)
   Genes: 1055524.3.3839.peg

2. Erythronate 4-phosphate (4per) dehydrogenase, EC 1.1.1.290
   4-Phospho-D-erythronate + NAD+ ⇌ H+ + NADH + 2-Oxo-3-hydroxy-4-phosphobutanoate  (cytosol)
   Genes: 1055524.3.1761_4.peg or 1055524.3.1877_4.peg or 1055524.3.4022_4.peg or 1055524.3.4069_4.peg or 1055524.3.5995_4.peg or 1055524.3.6245_4.peg or 1055524.3.789_4.peg or 1055524.3.794_4.peg or 1055524.3.795_4.peg

3. O-Phospho-4-hydroxy-L-threonine:2-oxoglutarate aminotransferase, EC 2.6.1.52
   L-glutamate + 2-Oxo-3-hydroxy-4-phosphobutanoate ⇌ 2-Oxoglutarate + O-Phospho-4-hydroxy-L-threonine  (cytosol)
   Genes: 1055524.3.3554.peg

4. 4-Hydroxy-L-threonine synthase, EC 4.2.3.1
   H2O + O-Phospho-4-hydroxy-L-threonine → 4-Hydroxy-L-threonine + phosphate  (cytosol)
   Genes: WP_006496388.1 or I35_RS09205

5. NAD-dependent threonine 4-phosphate dehydrogenase, EC 1.1.1.262
   NAD+ + O-Phospho-4-hydroxy-L-threonine ⇌ 2-Amino-3-oxo-4-phosphonooxybutyrate + H+ + NADH  (cytosol)
   Genes: 1055524.3.4834_6.peg

6. 4-hydroxythreonine-4-phosphate dehydrogenase, EC 1.1.1.262
   2-Amino-3-oxo-4-phosphonooxybutyrate + H+ → 3-Amino-2-oxopropyl phosphate + CO2  (cytosol)
   Genes: I35_RS13885 or pdxA

7. pyridoxine 5-phosphate synthase, EC 2.6.99.2
   3-Amino-2-oxopropyl phosphate + 1-deoxy-D-xylulose 5-phosphate → 2 H2O + H+ + Pyridoxine 5-phosphate + phosphate  (cytosol)
   Genes: 1055524.3.5393.peg

8. Pyridoxine 5-Phosphate Oxidase, EC 1.4.3.5
   O2 + Pyridoxine 5-phosphate → Hydrogen peroxide + Pyridoxal 5-phosphate  (cytosol)
   Genes: 1055524.3.3422.peg

9. Pyridoxal 5-Phosphate Phosphatase, EC 3.1.3.74
   H2O + Pyridoxal 5-phosphate → phosphate + Pyridoxal  (cytosol)
   Genes: 1055524.3.2022_15.peg

10. Pyridoxal Dehydrogenase, EC 1.2.3.8
   H2O + O2 + Pyridoxal → 4-pyridoxate + Hydrogen peroxide  (cytosol)
   Genes: WP_006498784.1 or WP_006496153.1 or WP_006494840.1

11. Pyridoxal Kinase, EC 2.7.1.35
   ATP + Pyridoxal → ADP + H+ + Pyridoxal 5-phosphate  (cytosol)
   Genes: 1055524.3.5359_11.peg

12. pyridoxine 5-phosphate oxidase (anaerboic, EC 1.4.3.5
   NAD+ + Pyridoxine 5-phosphate → H+ + NADH + Pyridoxal 5-phosphate  (cytosol)

13. 4-(phosphonooxy)threonine:NAD oxidoreductase
   NAD+ + O-Phospho-4-hydroxy-L-threonine ⇌ 3-Amino-2-oxopropyl phosphate + CO2 + NADH  (cytosol)
   Genes: pdxA or I35_RS13885

14. Pyridoxamine Kinase, EC 2.7.1.35
   ATP + Pyridoxamine → ADP + H+ + Pyridoxamine 5-phosphate  (cytosol)
   Genes: I35_RS05210 or (I35_RS20560 or WL90_RS25580)

15. Pyridoxamine 5-Phosphate Oxidase, EC 1.4.3.5
   H2O + O2 + Pyridoxamine 5-phosphate → Hydrogen peroxide + Ammonium + Pyridoxal 5-phosphate  (cytosol)
   Genes: WP_006496095.1 or I35_RS18655 or WL90_RS01105 or WL90_RS00660 or WP_006495742.1 or I35_RS13210

16. Pyridoxine Kinase, EC 2.7.1.35
   ATP + Pyridoxine → ADP + H+ + Pyridoxine 5-phosphate  (cytosol)
   Genes: I35_RS05210 or (I35_RS20560 or WL90_RS25580)

Genes: WP_006496388.1, I35_RS09205, I35_RS13885, pdxA, 1055524.3.3839.peg, 1055524.3.3554.peg, 1055524.3.3422.peg, 1055524.3.5393.peg, 1055524.3.1761_4.peg, 1055524.3.1877_4.peg, 1055524.3.4022_4.peg, 1055524.3.4069_4.peg, 1055524.3.5995_4.peg, 1055524.3.6245_4.peg, 1055524.3.789_4.peg, 1055524.3.794_4.peg, 1055524.3.795_4.peg, 1055524.3.4834_6.peg, WP_006496095.1, I35_RS18655, WL90_RS01105, WL90_RS00660, WP_006495742.1, I35_RS13210, I35_RS05210, I35_RS20560, WL90_RS25580, WP_006498784.1, WP_006496153.1, WP_006494840.1, 1055524.3.5359_11.peg, 1055524.3.2022_15.peg

Subsystem: Vitamin B6 metabolism